glycerol-3-phosphate to fumarate electron transfer in an organism or community that the file does not name
Subsystem of akk_GCF_000020225.1 (Zhangjyfree/fast-mic-manuscript), a genome-scale metabolic model of an organism or community that the file does not name. It holds 7 reactions and 1 gene.

1. fumarate reductase (rxn08527_c0), EC 1.3.5.1
   Fumarate + Menaquinol 8 -> Succinate + Menaquinone 8  (cytosol)
   Genes: NC_010655_1_1083

2. fumarate reductase complex (i.e. FRD, involved in anaerobic respiration, repressed in aerobic respiration) (rxn09272_c0), EC 1.3.5.1
   Succinate + Ubiquinone-8 -> Fumarate + Ubiquinol-8  (cytosol)
   Genes: NC_010655_1_1083

3. fumarate reductase (rxn08528_c0), EC 1.3.5.1
   Fumarate + 2-Demethylmenaquinol 8 -> Succinate + 2-Demethylmenaquinone 8  (cytosol)
   Genes: NC_010655_1_1083

4. Succinic dehydrogenase (rxn09417_c0), EC 1.3.5.1
   Succinate + Ubiquinone-6 -> Fumarate + Ubiquinol-6  (cytosol)
   Genes: NC_010655_1_1083

5. fumarate reductase (rxn10619_c0), EC 1.3.5.1
   Fumarate + Menaquinol6 -> Succinate + Menaquinone6  (cytosol)
   Genes: NC_010655_1_1083

6. succinate dehydrogenase (menaquinol 7:0 proton) (rxn13706_c0), EC 1.3.5.1
   Fumarate [cytosol] + mql7 [extracellular space] <-> Succinate [cytosol] + Menaquinone 7 [extracellular space]
   Genes: NC_010655_1_1083

7. succinate dehydrogenase (methylmenaquinol 7: 0proton) (rxn13707_c0), EC 1.3.5.1
   Fumarate [cytosol] + methymenaquinol 7 [extracellular space] -> Succinate [cytosol] + methylmenaquinone 7 [extracellular space]
   Genes: NC_010655_1_1083